Path2Models BMID000000141689: beta-Alanine metabolism
Organism: Campylobacter jejuni subsp. jejuni serotype O:2 (strain NCTC 11168)
2 reactions and 2 genes.
The model assigns no subsystems; reactions are grouped by the KEGG pathway of their KEGG reaction, so a group may be only a fragment of its pathway. Arrows are two-way because the pipeline did not curate directions.

- H(+) + diphosphate(3-) + AMP + (R)-pantothenate ⇌ beta-alanine zwitterion + ATP + (R)-pantoate in the intracellular. (R)-Pantoate:beta-alanine ligase (AMP-forming) (EC 6.3.2.1), encoded by panC.
- H(+) + L-aspartate(1-) ⇌ CO(2) + beta-alanine zwitterion in the intracellular. L-aspartate 1-carboxy-lyase (beta-alanine-forming) (EC 4.1.1.11, 4.1.1.15), encoded by panD.